One subsystem of iYL1228 strain model iKP_SK1193, a genome-scale metabolic model of Klebsiella pneumoniae strain iKP_SK1193: 36 reactions and 42 genes.

- N2-Acetyl-L-ornithine + H2O -> Acetate + Ornithine in the cytosol. Acetylornithine deacetylase (EC 3.5.1.14, 3.5.1.16), encoded by KPSK_04024.
- Carbamoyl phosphate + Ornithine <-> L-Citrulline + H+ + Phosphate in the cytosol. Ornithine carbamoyltransferase (EC 2.1.3.3), encoded by KPSK_03257.
- L-Aspartate + ATP C10H12N5O13P3 + L-Citrulline -> AMP C10H12N5O7P + N(omega)-(L-Arginino)succinate + H+ + Diphosphate in the cytosol. Argininosuccinate synthase (EC 6.3.4.5), encoded by KPSK_03680 or KPSK_04021.
- N(omega)-(L-Arginino)succinate <-> L-Arginine + Fumarate in the cytosol. Argininosuccinate lyase (EC 4.3.2.1), encoded by KPSK_03680 or KPSK_04021.
- L-Arginine + Succinyl-CoA -> Coenzyme A + H+ + N2-Succinyl-L-arginine in the cytosol. Arginine succinyltransferase (EC 2.3.1.109), encoded by KPSK_02820 or KPSK_03159.
- 2 H2O + 2 H+ + N2-Succinyl-L-arginine -> CO2 + 2 Ammonium + N2-Succinyl-L-ornithine in the cytosol. Succinylarginine dihydrolase (EC 3.5.3.23), encoded by KPSK_03161 or KPSK_02818.
- 2-Oxoglutarate + N2-Succinyl-L-ornithine -> L-Glutamate + N2-Succinyl-L-glutamate 5-semialdehyde in the cytosol. Succinylornithine transaminase (EC 2.6.1.81), encoded by KPSK_03790 or KPSK_03158 or KPSK_02821.
- Acetyl-CoA + L-Glutamate -> N-Acetyl-L-glutamate + Coenzyme A + H+ in the cytosol. N-acetylglutamate synthase (EC 2.3.1.1), encoded by KPSK_03009.
- N-Acetyl-L-glutamate + ATP C10H12N5O13P3 -> N-Acetyl-L-glutamyl 5-phosphate + ADP C10H12N5O10P2 in the cytosol. Acetylglutamate kinase (EC 2.7.2.8), encoded by KPSK_04022.
- N-Acetyl-L-glutamate 5-semialdehyde + Nicotinamide adenine dinucleotide phosphate + Phosphate <-> N-Acetyl-L-glutamyl 5-phosphate + H+ + Nicotinamide adenine dinucleotide phosphate - reduced in the cytosol. N-acetyl-g-glutamyl-phosphate reductase (EC 1.2.1.38), encoded by KPSK_04023.
- N2-Acetyl-L-ornithine + 2-Oxoglutarate <-> N-Acetyl-L-glutamate 5-semialdehyde + L-Glutamate in the cytosol. Acetylornithine transaminase (EC 2.6.1.11), encoded by KPSK_03790 or KPSK_03158 or KPSK_02821.
- N-Acetyl-L-glutamate 5-semialdehyde + H2O -> Acetate + L-Glutamate 5-semialdehyde in the cytosol. N-acetylornithine deacetylase, encoded by KPSK_04024.
- L-Glutamate 5-semialdehyde -> 1-Pyrroline-5-carboxylate + H2O + H+ in the cytosol. L-glutamate 5-semialdehyde dehydratase (spontaneous), encoded by KPN_SPONT.
- 1-Pyrroline-5-carboxylate + 2 H2O + Nicotinamide adenine dinucleotide -> L-Glutamate + H+ + Nicotinamide adenine dinucleotide - reduced in the cytosol. 1-pyrroline-5-carboxylate dehydrogenase (EC 1.2.1.88, 1.5.1.12), encoded by KPSK_02130.
- ATP C10H12N5O13P3 + L-Glutamate -> ADP C10H12N5O10P2 + L-Glutamate 5-phosphate in the cytosol. Glutamate 5-kinase (EC 2.7.2.11), encoded by KPSK_01607.
- L-Glutamate 5-phosphate + H+ + Nicotinamide adenine dinucleotide phosphate - reduced -> L-Glutamate 5-semialdehyde + Nicotinamide adenine dinucleotide phosphate + Phosphate in the cytosol. Glutamate-5-semialdehyde dehydrogenase (EC 1.2.1.41), encoded by KPSK_01606.
- 1-Pyrroline-5-carboxylate + 2 H+ + Nicotinamide adenine dinucleotide phosphate - reduced -> Nicotinamide adenine dinucleotide phosphate + L-Proline in the cytosol. Pyrroline-5-carboxylate reductase (EC 1.5.1.2), encoded by KPSK_01656.
- Flavin adenine dinucleotide oxidized + L-Proline -> 1-Pyrroline-5-carboxylate + Flavin adenine dinucleotide reduced + H+ in the cytosol. Proline dehydrogenase (EC 1.5.-.-, 1.5.99.8), encoded by KPSK_02130.
- H2O + Nicotinamide adenine dinucleotide + N2-Succinyl-L-glutamate 5-semialdehyde -> 2 H+ + Nicotinamide adenine dinucleotide - reduced + N2-Succinyl-L-glutamate in the cytosol. Succinylglutamic semialdehyde dehydrogenase (EC 1.2.1.71), encoded by KPSK_02819.
- H2O + N2-Succinyl-L-glutamate -> L-Glutamate + Succinate in the cytosol. Succinylglutamate desuccinylase (EC 3.5.1.96), encoded by KPSK_02817 or KPSK_03162.
- H+ + Ornithine -> CO2 + Putrescine in the cytosol. Ornithine Decarboxylase (EC 4.1.1.17), encoded by KPSK_02664.
- 2-Oxoglutarate + Putrescine -> 4-Aminobutanal + L-Glutamate in the cytosol. Putrescine Transaminase (EC 2.6.1.29, 2.6.1.82), encoded by KPSK_02553.
- 4-Aminobutanal + H2O + Nicotinamide adenine dinucleotide -> 4-Aminobutanoate + 2 H+ + Nicotinamide adenine dinucleotide - reduced in the cytosol. Aminobutyraldehyde dehydrogenase (EC 1.2.1.-, 1.2.1.19, 1.2.1.3), encoded by KPSK_00273.
- 4-Aminobutanoate + 2-Oxoglutarate -> L-Glutamate + Succinic semialdehyde in the cytosol. 4-aminobutyrate transaminase (EC 2.6.1.19), encoded by KPSK_01577 or KPSK_01814.
- H2O + Nicotinamide adenine dinucleotide phosphate + Succinic semialdehyde -> 2 H+ + Nicotinamide adenine dinucleotide phosphate - reduced + Succinate in the cytosol. Succinate-semialdehyde dehydrogenase (NADP) (EC 1.2.1.16, 1.2.1.79), encoded by KPSK_01578 or KPSK_00388.
- S-Adenosylmethioninamine + Putrescine -> 5-Methylthioadenosine + H+ + Spermidine in the cytosol. Spermidine synthase (EC 2.5.1.16), encoded by KPSK_00589.
- 5-Methylthioadenosine + H2O -> 5-Methylthio-D-ribose + Adenine in the cytosol. Methylthioadenosine nucleosidase (EC 3.2.2.16, 3.2.2.9), encoded by KPSK_00637.
- ATP C10H12N5O13P3 + Reduced glutathione + Spermidine -> ADP C10H12N5O10P2 + Glutathionylspermidine + H+ + Phosphate in the cytosol. Glutathionylspermidine synthetase (EC 6.3.1.8, 6.3.1.9), encoded by KPSK_02653.
- Glutathionylspermidine + H2O -> Reduced glutathione + Spermidine in the cytosol. Glutathionylspermidine amidase (EC 3.5.1.-, 3.5.1.78), encoded by KPSK_02653.
- Acetyl-CoA + Spermidine -> N1-Acetylspermidine + Coenzyme A + H+ in the cytosol. Spermidine acetyltransferase (EC 2.3.1.57), encoded by KPSK_04419.
- Acetyl-CoA + Spermidine -> Coenzyme A + H+ + N8-Acetylspermidine in the cytosol. Spermidine acetyltransferase (N8) (EC 2.3.1.57, 2.6.1.29), encoded by KPSK_04419.
- S-Adenosyl-L-methionine + H+ -> S-Adenosylmethioninamine + CO2 in the cytosol. Adenosylmethionine decarboxylase (EC 4.1.1.50), encoded by KPSK_00588.
- Agmatine + H2O -> Putrescine + Urea CH4N2O in the cytosol. Agmatinase (EC 3.5.3.11), encoded by KPSK_02688.
- H2O + L-Prolinylglycine -> Glycine + L-Proline in the cytosol. Aminopeptidase (pro-gly), encoded by KPSK_02243 or KPSK_02461 or KPSK_01565 or KPSK_03251.
- L-Arginine + H+ -> Agmatine + CO2 in the periplasm. Arginine decarboxylase (EC 4.1.1.19), encoded by KPSK_02687.
- 2 ATP C10H12N5O13P3 + L-Glutamine + H2O + Bicarbonate -> 2 ADP C10H12N5O10P2 + Carbamoyl phosphate + L-Glutamate + 2 H+ + Phosphate in the cytosol. Carbamoyl-phosphate synthase (glutamine-hydrolysing) (EC 6.3.5.5), encoded by KPSK_00502 or KPSK_00503.

Genes: KPSK_01577, KPSK_01814, KPSK_00273, KPSK_04022, KPSK_03009, KPSK_04024, KPSK_03790, KPSK_03158, KPSK_02821, KPSK_00588, KPSK_02688, KPSK_04023, KPSK_02243, KPSK_02461, KPSK_01565, KPSK_03251, KPSK_02687, KPSK_03680, KPSK_04021, KPSK_02820, KPSK_03159, KPSK_00502, KPSK_00503, KPN_SPONT, KPSK_01606, KPSK_01607, KPSK_02653, KPSK_00637, KPSK_03257, KPSK_02664, KPSK_02130, KPSK_01656, KPSK_02553, KPSK_03161, KPSK_02818, KPSK_02817, KPSK_03162, KPSK_02819, KPSK_04419, KPSK_00589, KPSK_01578, KPSK_00388

Subsystem: Arginine and Proline Metabolism